A KEGG organism pathway
Organism: Streptococcus thermophilus CNRZ1066 (Prokaryotes > Bacteria > Bacilli > Streptococcus)
Derived from the reference map by orthology, which does not show that the pathway is active here.

Reactions:
- D-Fructose 6-phosphate <=> D-Mannose 6-phosphate. D-Mannose 6-phosphate <=> D-Fructose 6-phosphate (R00772, EC 5.3.1.8). Catalysed by mannose-6-phosphate isomerase: pmi1 (str1732), str1358, str1359.
- D-Fructose => D-Fructose 6-phosphate. ATP + D-Fructose <=> ADP + D-Fructose 6-phosphate (R00760, EC 2.7.1.4). Catalysed by fructokinase: scrK (str1733).
- D-Fructose 6-phosphate => D-Fructose 1,6-bisphosphate. ATP + D-Fructose 6-phosphate <=> ADP + D-Fructose 1,6-bisphosphate (R00756, EC 2.7.1.11). Catalysed by 6-phosphofructokinase 1: pfk (str1197).
- D-Fructose 1,6-bisphosphate <=> D-Glyceraldehyde 3-phosphate. D-Fructose 1,6-bisphosphate <=> Glycerone phosphate + D-Glyceraldehyde 3-phosphate (R01068, EC 4.1.2.13). Catalysed by fructose-bisphosphate aldolase, class II: fba (str1899).
- D-Glyceraldehyde 3-phosphate <=> Glycerone phosphate (R01015, EC 5.3.1.1). Catalysed by triosephosphate isomerase (TIM): tpi (str0488).
- D-Fructose 1-phosphate <=> Glycerone phosphate + D-Glyceraldehyde (R02568, EC 4.1.2.13). Catalysed by fructose-bisphosphate aldolase, class II: fba.
- D-Fructose 1-phosphate => D-Fructose 1,6-bisphosphate. ATP + D-Fructose 1-phosphate <=> ADP + D-Fructose 1,6-bisphosphate (R13203, EC 2.7.1.56). Catalysed by 1-phosphofructokinase: fruB (str0400).
- D-Mannose => D-Mannose 6-phosphate. Protein N(pi)-phospho-L-histidine + D-Mannose <=> Protein histidine + D-Mannose 6-phosphate (R02630, EC 2.7.1.191). Catalysed by mannose PTS system EIIAB component: manL (str0333); mannose PTS system EIIC component: manM (str0332); mannose PTS system EIID component: manN (str0331).

Name of this pathway: Fructose and mannose metabolism - Streptococcus thermophilus CNRZ1066
KEGG pathway stc00051
Class: Metabolism > Carbohydrate metabolism
